One subsystem of Published model iAbaylyiV4, a genome-scale metabolic model of Acinetobacter baylyi ADP1: 2 reactions and 2 genes.
The model file names no subsystems; reactions are grouped by the subsystem or pathway that their identifiers have in BiGG, VMH, KEGG or MetaCyc, so a group may be only a fragment of its pathway.

reaction | equation | compartment | EC | gene rule | PMID
allantoicase | allantoate + h2o <-> (s)-ureidoglycolate + urea | cytosol | - | alc [ACIAD3541] | -
allophanate hydrolase | urea-1-carboxylate + h2o -> 2 nh4+ + 2 co2 | cytosol | - | ACIAD_RS11435 [ACIAD2518] | -

Subsystem: superpathway of allantoin degradation in yeast